Purine synthesis in Actinomyces massiliensis 4401292
Subsystem of AGORA2 Actinomyces massiliensis 4401292, a genome-scale metabolic model of Actinomyces massiliensis 4401292, version 2.01. It holds 11 reactions and 12 genes.

reaction | equation | compartment | EC | gene rule | PMID
adenylsuccinate lyase | N6-(1,2-Dicarboxyethyl)-AMP <=> AMP + Fumarate | cytosol | 4.3.2.2 | W5W_RS0102825 | -
adenylosuccinate lyase | (S)-2-[5-Amino-1-(5-phospho-D-ribosyl)imidazole-4-carboxamido]succinate <=> 5-Amino-1-(5-Phospho-D-ribosyl)imidazole-4-carboxamide + Fumarate | cytosol | 4.3.2.2 | W5W_RS0102825 | -
Phosphoribosylaminoimidazolecarboxamide Formyltransferase | 10-Formyltetrahydrofolate + 5-Amino-1-(5-Phospho-D-ribosyl)imidazole-4-carboxamide <=> 5-Formamido-1-(5-phospho-D-ribosyl)imidazole-4-carboxamide + 5,6,7,8-Tetrahydrofolate | cytosol | 2.1.2.3 | W5W_RS0113820 and W5W_RS0113820 | -
IMP Cyclohydrolase | Water + IMP <=> 5-Formamido-1-(5-phospho-D-ribosyl)imidazole-4-carboxamide | cytosol | 2.1.2.3, 3.5.4.10 | W5W_RS0113820 and W5W_RS0113820 | -
Glutamine Phosphoribosyldiphosphate Amidotransferase | L-glutamine + Water + 5-Phospho-alpha-D-ribose 1-diphosphate => L-glutamate + Diphosphate + 5-Phospho-beta-D-ribosylamine | cytosol | 2.4.2.14 | W5W_RS0104545 | -
phosphoribosylglycinamide synthetase | ATP + Glycine + 5-Phospho-beta-D-ribosylamine => ADP + N1-(5-Phospho-D-ribosyl)glycinamide + proton + hydrogenphosphate | cytosol | 6.3.4.13 | W5W_RS0104395 | -
GAR transformylase-T | ATP + Formate + N1-(5-Phospho-D-ribosyl)glycinamide => ADP + N2-Formyl-N1-(5-phospho-D-ribosyl)glycinamide + proton + hydrogenphosphate | cytosol | 2.1.2.- | W5W_RS0110000 | -
Phosphoribosylformylglycinamidine Synthase | ATP + N2-Formyl-N1-(5-phospho-D-ribosyl)glycinamide + L-glutamine + Water => ADP + 2-(Formamido)-N1-(5-phospho-D-ribosyl)acetamidine + L-glutamate + proton + hydrogenphosphate | cytosol | 6.3.5.3 | W5W_RS0104440 and W5W_RS0104420 and W5W_RS0104425 | -
phosphoribosylaminoimidazole synthase | ATP + 2-(Formamido)-N1-(5-phospho-D-ribosyl)acetamidine => ADP + 5-amino-1-(5-phospho-D-ribosyl)imidazole + 2 proton + hydrogenphosphate | cytosol | 6.3.3.1 | W5W_RS0104550 | -
Phosphoribosylaminoimidazole carboxylase | 5-amino-1-(5-phospho-D-ribosyl)imidazole + ATP + Bicarbonate => 5-amino-1-(5-phospho-D-ribosyl)imidazole-4-carboxylate + ADP + proton + hydrogenphosphate | cytosol | 4.1.1.21 | W5W_RS0112900 and W5W_RS0112895 | -
phosphoribosylaminoimidazolesuccinocarboxamide synthase | 5-amino-1-(5-phospho-D-ribosyl)imidazole-4-carboxylate + L-aspartate + ATP => (S)-2-[5-Amino-1-(5-phospho-D-ribosyl)imidazole-4-carboxamido]succinate + ADP + proton + hydrogenphosphate | cytosol | 6.3.2.6 | W5W_RS0104405 | -

Genes: W5W_RS0102825, W5W_RS0113820, W5W_RS0112900, W5W_RS0112895, W5W_RS0110000, W5W_RS0104545, W5W_RS0104395, W5W_RS0104550, W5W_RS0104405, W5W_RS0104440, W5W_RS0104420, W5W_RS0104425